Path2Models BMID000000142393: Biosynthesis of siderophore group nonribosomal peptides
Organism: Actinoplanes sp. (strain ATCC 31044 / CBS 674.73 / SE50/110)
2 reactions and 1 gene.
The model assigns no subsystems; reactions are grouped by the KEGG pathway of their KEGG reaction, so a group may be only a fragment of its pathway. Arrows are two-way because the pipeline did not curate directions.

1. isochorismate pyruvate-lyase (salicylate-forming), EC 4.2.99.21
   pyruvate + salicylate <-> isochorismate(2-)  (intracellular)
   Genes: ACPL_6155
   KEGG R06602

2. chorismate hydroxymutase, EC 5.4.4.2, 5.4.99.6
   chorismate(2-) <-> isochorismate(2-)  (intracellular)
   Genes: ACPL_6155
   KEGG R01717